328813.0 (lanl/friendlyNets): glycine biosynthesis II
Organism: Alistipes onderdonkii
3 reactions.
The model file names no subsystems; reactions are grouped by the subsystem or pathway that their identifiers have in BiGG, VMH, KEGG or MetaCyc, so a group may be only a fragment of its pathway.

1. RXN-8629, EC 1.8.1.4
   DIHYDROLIPOYL-GCVH + NAD => PROTEIN-LIPOYLLYSINE + NADH + H+  (cytosol)

2. glycine:H-protein-lipoyllysine oxidoreductase (decarboxylating, acceptor-amino-methylating), EC 1.4.4.2
   Glycine + H+ + PROTEIN-LIPOYLLYSINE => CO2 + AMINOMETHYLDIHYDROLIPOYL-GCVH  (cytosol)

3. [protein]-8-S-aminomethyldihydrolipoyllysine:tetrahydrofolate aminomethyltransferase (ammonia-forming), EC 2.1.2.10
   AMINOMETHYLDIHYDROLIPOYL-GCVH + Tetrahydrofolate => NH3 + 5-10-Methylenetetrahydrofolate + DIHYDROLIPOYL-GCVH  (cytosol)